EMBL GEMs Lactobacillus kalixensis DSM 16043: Membrane bioenergetics
Organism: Lactobacillus kalixensis DSM 16043
3 reactions and 4 genes.
The model file names no subsystems; reactions are grouped by the subsystem or pathway that their identifiers have in BiGG, VMH, KEGG or MetaCyc, so a group may be only a fragment of its pathway.

1. FMN reductase  NADPH dependent
   FMN + H+ + Nicotinamide adenine dinucleotide phosphate - reduced -> Nicotinamide adenine dinucleotide phosphate + Flavin mononucleotide reduced  (cytosol)
   Genes: WP_057799519.1

2. Menaquinol oxidase  71 protons
   2 H+ [cytosol] + 0.5 O2 [cytosol] + Menaquinol 7 [cytosol] -> H2O [cytosol] + 2 H+ [extracellular space] + Menaquinone 7 [cytosol]
   Genes: WP_057797595.1 and WP_057797598.1

3. NADH dehydrogenase  Menaquinone 7  no proton
   H+ + Nicotinamide adenine dinucleotide - reduced + Menaquinone 7 -> Nicotinamide adenine dinucleotide + Menaquinol 7  (cytosol)
   Genes: WP_057797585.1